A KEGG organism pathway
Organism: Halorubrum sp. PV6 (Prokaryotes > Archaea > Methanobacteriota > Halorubrum)
The steps and any description are KEGG's general ones. This genome's genes are matched to them by orthology.
Only part of this genome's gene assignments is listed here. (part 1 of 2)

[Reaction sequence 1]
(1) 5-Amino-6-(1-D-ribitylamino)uracil <=> 5-Amino-5-(4-hydroxybenzyl)-6-(D-ribitylimino)-5,6-dihydrouracil. 5-Amino-6-(1-D-ribitylamino)uracil + L-Tyrosine + S-Adenosyl-L-methionine <=> 5-Amino-5-(4-hydroxybenzyl)-6-(D-ribitylimino)-5,6-dihydrouracil + Iminoglycine + L-Methionine + 5'-Deoxyadenosine (R12161, EC 2.5.1.147). Catalysed by 5-amino-6-(D-ribitylamino)uracil---L-tyrosine 4-hydroxyphenyl transferase: DOS48_10705.
(2) 5-Amino-5-(4-hydroxybenzyl)-6-(D-ribitylimino)-5,6-dihydrouracil <=> 7,8-Didemethyl-8-hydroxy-5-deazariboflavin. 5-Amino-5-(4-hydroxybenzyl)-6-(D-ribitylimino)-5,6-dihydrouracil + S-Adenosyl-L-methionine <=> 7,8-Didemethyl-8-hydroxy-5-deazariboflavin + Ammonia + L-Methionine + 5'-Deoxyadenosine (R12162, EC 4.3.1.32). Catalysed by 7,8-didemethyl-8-hydroxy-5-deazariboflavin synthase: DOS48_09145.
(3) New starting compound: (2S)-2-Phospholactate <=> (2S)-Lactyl-2-diphospho-5'-guanosine. (2S)-2-Phospholactate + GTP <=> (2S)-Lactyl-2-diphospho-5'-guanosine + Diphosphate (R09397, EC 2.7.7.68). Catalysed by 2-phospho-L-lactate/phosphoenolpyruvate guanylyltransferase: cofC (DOS48_09140).
(4) (2S)-Lactyl-2-diphospho-5'-guanosine + 7,8-Didemethyl-8-hydroxy-5-deazariboflavin <=> Coenzyme F420-0. 7,8-Didemethyl-8-hydroxy-5-deazariboflavin + (2S)-Lactyl-2-diphospho-5'-guanosine <=> Coenzyme F420-0 + GMP (R09398, EC 2.7.8.28). Catalysed by LPPG:FO 2-phospho-L-lactate transferase: DOS48_11785.
(5) Coenzyme F420-0 <=> Coenzyme F420-1. Coenzyme F420-0 + GTP + L-Glutamate <=> Coenzyme F420-1 + GDP + Orthophosphate (R09399, EC 6.3.2.31). Catalysed by coenzyme F420-0:L-glutamate ligase / coenzyme F420-1:gamma-L-glutamate ligase: DOS48_08285.
(6) Coenzyme F420-1 <=> Coenzyme F420. Coenzyme F420-1 + GTP + L-Glutamate <=> Coenzyme F420 + GDP + Orthophosphate (R09400, EC 6.3.2.34). Catalysed by coenzyme F420-0:L-glutamate ligase / coenzyme F420-1:gamma-L-glutamate ligase: DOS48_08285.

[Reaction sequence 2]
(1) D-Gluconic acid <=> 2-Dehydro-3-deoxy-D-gluconate. D-Gluconic acid <=> 2-Dehydro-3-deoxy-D-gluconate + H2O (R01538, EC 4.2.1.140). Catalysed by gluconate/galactonate dehydratase: DOS48_06235.
(2) 2-Dehydro-3-deoxy-D-gluconate <=> 2-Dehydro-3-deoxy-6-phospho-D-gluconate. ATP + 2-Dehydro-3-deoxy-D-gluconate <=> ADP + 2-Dehydro-3-deoxy-6-phospho-D-gluconate (R01541, EC 2.7.1.45). Catalysed by 2-dehydro-3-deoxygluconokinase: DOS48_02375.
(3) 2-Dehydro-3-deoxy-6-phospho-D-gluconate <=> D-Glyceraldehyde 3-phosphate + Pyruvate (R05605, EC 4.1.2.14). Catalysed by 2-dehydro-3-deoxyphosphogluconate aldolase / (4S)-4-hydroxy-2-oxoglutarate aldolase: DOS48_00770, DOS48_05935.
(4) D-Glyceraldehyde 3-phosphate <=> 3-Phospho-D-glyceroyl phosphate. D-Glyceraldehyde 3-phosphate + Orthophosphate + NAD+ <=> 3-Phospho-D-glyceroyl phosphate + NADH + H+ (R01061, EC 1.2.1.12, 1.2.1.59). Catalysed by glyceraldehyde 3-phosphate dehydrogenase (phosphorylating): gap (DOS48_12010); glyceraldehyde-3-phosphate dehydrogenase (NAD(P)+) (phosphorylating): DOS48_08135. Alternatively: D-Glyceraldehyde 3-phosphate + Orthophosphate + NADP+ <=> 3-Phospho-D-glyceroyl phosphate + NADPH + H+ (R01063, EC 1.2.1.59). Catalysed by glyceraldehyde-3-phosphate dehydrogenase (NAD(P)+) (phosphorylating): DOS48_08135.
(5) 3-Phospho-D-glyceroyl phosphate <=> 3-Phospho-D-glycerate. ATP + 3-Phospho-D-glycerate <=> ADP + 3-Phospho-D-glyceroyl phosphate (R01512, EC 2.7.2.3). Catalysed by phosphoglycerate kinase: pgk (DOS48_12015).

[Reaction sequence 3]
(1) Phosphoenolpyruvate + CO2 <=> Oxaloacetate. Orthophosphate + Oxaloacetate <=> H2O + Phosphoenolpyruvate + CO2 (R00345, EC 4.1.1.31). Catalysed by phosphoenolpyruvate carboxylase: DOS48_11680.
(2) Oxaloacetate <=> (S)-Malate. (S)-Malate + NAD+ <=> Oxaloacetate + NADH + H+ (R00342, EC 1.1.1.37). Catalysed by malate dehydrogenase: DOS48_13275.

[Reaction sequence 4 (genes listed for only part of it)]
(1) Acetyl-CoA <=> Pyruvate. 2 Reduced ferredoxin + Acetyl-CoA + CO2 + 2 H+ <=> 2 Oxidized ferredoxin + Pyruvate + CoA (R01196, EC 1.2.7.1, 1.2.7.11). Catalysed by pyruvate ferredoxin oxidoreductase alpha subunit: DOS48_03680; pyruvate ferredoxin oxidoreductase beta subunit: DOS48_03685; 2-oxoglutarate/2-oxoacid ferredoxin oxidoreductase subunit alpha: DOS48_03535; 2-oxoglutarate/2-oxoacid ferredoxin oxidoreductase subunit beta: DOS48_03540.
(2) Pyruvate <=> Phosphoenolpyruvate. ATP + Pyruvate + H2O <=> AMP + Phosphoenolpyruvate + Orthophosphate (R00199, EC 2.7.9.2). Catalysed by pyruvate, water dikinase: DOS48_02810.
(3) Phosphoenolpyruvate <=> Oxaloacetate. Reaction R00345 (DOS48_11680), as in step 1 of reaction sequence 3.
(4) Oxaloacetate <=> (S)-Malate. Reaction R00342 (DOS48_13275), as in step 2 of reaction sequence 3.
(5) (S)-Malate <=> Fumarate. (S)-Malate <=> Fumarate + H2O (R01082, EC 4.2.1.2). Catalysed by fumarate hydratase, class II: aspA (DOS48_10995).
(6) Fumarate <=> Succinate. Quinone + Succinate <=> Hydroquinone + Fumarate (R02164, EC 1.3.5.1). Catalysed by succinate dehydrogenase flavoprotein subunit: DOS48_09620, DOS48_13615; succinate dehydrogenase iron-sulfur subunit: DOS48_09615; succinate dehydrogenase cytochrome b subunit: sdhC (DOS48_09605); succinate dehydrogenase membrane anchor subunit: DOS48_09610.
(7) Succinate <=> Succinyl-CoA. ATP + Succinate + CoA <=> ADP + Orthophosphate + Succinyl-CoA (R00405, EC 6.2.1.5). Catalysed by succinyl-CoA synthetase alpha subunit: DOS48_11010; succinyl-CoA synthetase beta subunit: DOS48_11005.
(8) Succinyl-CoA <=> 2-Oxoglutarate. 2 Reduced ferredoxin + Succinyl-CoA + CO2 + 2 H+ <=> 2 Oxidized ferredoxin + 2-Oxoglutarate + CoA (R01197, EC 1.2.7.11, 1.2.7.3). Catalysed by 2-oxoglutarate/2-oxoacid ferredoxin oxidoreductase subunit alpha: DOS48_03535; 2-oxoglutarate/2-oxoacid ferredoxin oxidoreductase subunit beta: DOS48_03540.
(9) 2-Oxoglutarate <=> Isocitrate. Isocitrate + NADP+ <=> 2-Oxoglutarate + CO2 + NADPH + H+ (R00267, EC 1.1.1.42). Catalysed by isocitrate dehydrogenase: DOS48_11765.
(10) Isocitrate <=> cis-Aconitate. Isocitrate <=> cis-Aconitate + H2O (R01900, EC 4.2.1.3). Catalysed by aconitate hydratase: DOS48_00505.
(11) cis-Aconitate <=> Citrate. Citrate <=> cis-Aconitate + H2O (R01325, EC 4.2.1.3). Catalysed by aconitate hydratase: DOS48_00505.
(12) Citrate <=> (3S)-Citryl-CoA. Reaction R01322.
(13) (3S)-Citryl-CoA <=> Oxaloacetate + Acetyl-CoA. Reaction R00354.

[Reaction sequence 5 (genes listed for only part of it)]
(1) Acetyl-CoA <=> Pyruvate. Reaction R01196 (DOS48_03680, DOS48_03685, DOS48_03535, DOS48_03540), as in step 1 of reaction sequence 4.
(2) Pyruvate <=> Phosphoenolpyruvate. Reaction R00199 (DOS48_02810), as in step 2 of reaction sequence 4.
(3) Phosphoenolpyruvate <=> Oxaloacetate. Reaction R00345 (DOS48_11680), as in step 1 of reaction sequence 3.
(4) Oxaloacetate <=> (S)-Malate. Reaction R00342 (DOS48_13275), as in step 2 of reaction sequence 3.
(5) (S)-Malate <=> Fumarate. Reaction R01082 (aspA), as in step 5 of reaction sequence 4.
(6) Fumarate <=> Succinate. Reaction R02164 (DOS48_09620, DOS48_13615, DOS48_09615, sdhC, DOS48_09610), as in step 6 of reaction sequence 4.
(7) Succinate <=> Succinyl-CoA. Reaction R00405 (DOS48_11010, DOS48_11005), as in step 7 of reaction sequence 4.
(8) Succinyl-CoA <=> Succinate semialdehyde. Reaction R09280.
(9) Succinate semialdehyde <=> 4-Hydroxybutanoic acid. Reaction R09281.
(10) 4-Hydroxybutanoic acid <=> 4-Hydroxybutyryl-CoA. Reaction R09279.
(11) 4-Hydroxybutyryl-CoA <=> Crotonoyl-CoA. Reaction R10782.
(12) Crotonoyl-CoA <=> (S)-3-Hydroxybutanoyl-CoA. (S)-3-Hydroxybutanoyl-CoA <=> Crotonoyl-CoA + H2O (R03026, EC 4.2.1.17). Catalysed by enoyl-CoA hydratase / 3-hydroxyacyl-CoA dehydrogenase: DOS48_08570.
(13) (S)-3-Hydroxybutanoyl-CoA <=> Acetoacetyl-CoA. (S)-3-Hydroxybutanoyl-CoA + NAD+ <=> Acetoacetyl-CoA + NADH + H+ (R01975, EC 1.1.1.35). Catalysed by enoyl-CoA hydratase / 3-hydroxyacyl-CoA dehydrogenase: DOS48_08570.
(14) Acetoacetyl-CoA <=> Acetyl-CoA. 2 Acetyl-CoA <=> CoA + Acetoacetyl-CoA (R00238, EC 2.3.1.16, 2.3.1.9). Catalysed by acetyl-CoA C-acetyltransferase: DOS48_03000, DOS48_05630, DOS48_09940, DOS48_13905; acetyl-CoA acyltransferase: DOS48_08900, DOS48_13895.

[Reaction sequence 6 (genes listed for only part of it)]
(1) Glycine <=> L-Serine. 5,10-Methylenetetrahydrofolate + Glycine + H2O <=> Tetrahydrofolate + L-Serine (R00945, EC 2.1.2.1). Catalysed by glycine hydroxymethyltransferase: DOS48_10625.
(2) L-Serine <=> Hydroxypyruvate. L-Serine + Glyoxylate <=> Hydroxypyruvate + Glycine (R00588, EC 2.6.1.45). Catalysed by alanine-glyoxylate transaminase / serine-glyoxylate transaminase / serine-pyruvate transaminase: DOS48_04325.
(3) Hydroxypyruvate <=> D-Glycerate. Reaction R01388.
(4) D-Glycerate <=> 2-Phospho-D-glycerate. D-Glycerate + ATP <=> 2-Phospho-D-glycerate + ADP (R08572, EC 2.7.1.165). Catalysed by glycerate 2-kinase: DOS48_01530.
(5) 2-Phospho-D-glycerate <=> Phosphoenolpyruvate. 2-Phospho-D-glycerate <=> Phosphoenolpyruvate + H2O (R00658, EC 4.2.1.11). Catalysed by enolase 1/2/3: DOS48_08820.
(6) Phosphoenolpyruvate <=> Oxaloacetate. Reaction R00345 (DOS48_11680), as in step 1 of reaction sequence 3.
(7) Oxaloacetate <=> (S)-Malate. Reaction R00342 (DOS48_13275), as in step 2 of reaction sequence 3.
(8) (S)-Malate <=> L-Malyl-CoA. Reaction R01256.
(9) L-Malyl-CoA <=> Glyoxylate. Reaction R00473.
(10) Glyoxylate <=> Glycine. Reaction R00588 (DOS48_04325), as in step 2 of reaction sequence 6.

[Reaction sequence 7 (genes listed for only part of it)]
(1) D-Gluconic acid <=> 2-Dehydro-3-deoxy-D-gluconate. Reaction R01538 (DOS48_06235), as in step 1 of reaction sequence 2.
(2) 2-Dehydro-3-deoxy-D-gluconate <=> D-Glyceraldehyde + Pyruvate. Reaction R08570.
(3) New starting compound: D-Galactonate <=> 2-Dehydro-3-deoxy-D-galactonate. D-Galactonate <=> 2-Dehydro-3-deoxy-D-galactonate + H2O (R03033, EC 4.2.1.140, 4.2.1.6). Catalysed by galactonate dehydratase: DOS48_10030; gluconate/galactonate dehydratase: DOS48_06235.
(4) 2-Dehydro-3-deoxy-D-galactonate <=> D-Glyceraldehyde + Pyruvate. Reaction R10616.
(5) D-Glyceraldehyde <=> D-Glycerate. D-Glyceraldehyde + H2O + Oxidized ferredoxin <=> D-Glycerate + H+ + Reduced ferredoxin (R08571, EC 1.2.7.5). Catalysed by aldehyde:ferredoxin oxidoreductase: DOS48_06760, DOS48_07035, DOS48_09975.

[Reaction sequence 8 (genes listed for only part of it)]
(1) beta-D-Glucose 6-phosphate <=> D-Glucono-1,5-lactone 6-phosphate. beta-D-Glucose 6-phosphate + NAD+ <=> D-Glucono-1,5-lactone 6-phosphate + NADH + H+ (R10907, EC 1.1.1.388). Catalysed by NAD+ dependent glucose-6-phosphate dehydrogenase: DOS48_00600.
(2) D-Glucono-1,5-lactone 6-phosphate <=> 6-Phospho-D-gluconate. Reaction R02035.
(3) 6-Phospho-D-gluconate <=> D-Ribulose 5-phosphate. 6-Phospho-D-gluconate + NADP+ <=> D-Ribulose 5-phosphate + CO2 + NADPH + H+ (R01528, EC 1.1.1.44). Catalysed by 6-phosphogluconate dehydrogenase: gnd (DOS48_07890). Alternatively: 6-Phospho-D-gluconate + NAD+ <=> D-Ribulose 5-phosphate + CO2 + NADH + H+ (R10221, EC 1.1.1.343). Catalysed by 6-phosphogluconate dehydrogenase: gnd.

[Further reactions]
- Acetyl-CoA <=> Malonyl-CoA. ATP + Acetyl-CoA + HCO3- <=> ADP + Orthophosphate + Malonyl-CoA (R00742, EC 6.4.1.2). Catalysed by acetyl-CoA/propionyl-CoA/long-chain acyl-CoA carboxylase, biotin carboxylase, biotin carboxyl carrier protein: DOS48_12845; acetyl-CoA/propionyl-CoA carboxylase carboxyl transferase subunit: DOS48_12830; acetyl-CoA/propionyl-CoA carboxylase, PccX subunit: DOS48_12835.
- Propanoyl-CoA <=> (S)-Methylmalonyl-CoA. ATP + Propanoyl-CoA + HCO3- <=> ADP + Orthophosphate + (S)-Methylmalonyl-CoA (R01859, EC 6.4.1.3). Catalysed by acetyl-CoA/propionyl-CoA/long-chain acyl-CoA carboxylase, biotin carboxylase, biotin carboxyl carrier protein: DOS48_12845; acetyl-CoA/propionyl-CoA carboxylase carboxyl transferase subunit: DOS48_12830; acetyl-CoA/propionyl-CoA carboxylase, PccX subunit: DOS48_12835.
- (S)-Methylmalonyl-CoA <=> (R)-Methylmalonyl-CoA. (R)-Methylmalonyl-CoA <=> (S)-Methylmalonyl-CoA (R02765, EC 5.1.99.1). Catalysed by methylmalonyl-CoA/ethylmalonyl-CoA epimerase: mce (DOS48_05595), DOS48_13860.
- (R)-Methylmalonyl-CoA <=> Succinyl-CoA (R00833, EC 5.4.99.2). Catalysed by methylmalonyl-CoA mutase, N-terminal domain: DOS48_04690, DOS48_05585; methylmalonyl-CoA mutase, C-terminal domain: DOS48_02170.
- (R)-3-Hydroxybutanoyl-CoA <=> Crotonoyl-CoA. (R)-3-Hydroxybutanoyl-CoA <=> Crotonoyl-CoA + H2O (R03027, EC 4.2.1.55). Catalysed by 3-hydroxybutyryl-CoA dehydratase: DOS48_07440.
- (2S)-Ethylmalonyl-CoA <=> (2R)-Ethylmalonyl-CoA (R09979, EC 5.1.99.1). Catalysed by methylmalonyl-CoA/ethylmalonyl-CoA epimerase: mce, DOS48_13860.
- Oxaloacetate + Acetyl-CoA <=> Citrate. Citrate + CoA <=> Acetyl-CoA + H2O + Oxaloacetate (R00351, EC 2.3.3.1, 2.3.3.5). Catalysed by citrate synthase: DOS48_03430.
- Isocitrate <=> Oxalosuccinate. Isocitrate + NADP+ <=> Oxalosuccinate + NADPH + H+ (R01899, EC 1.1.1.42). Catalysed by isocitrate dehydrogenase: DOS48_11765.
- Oxalosuccinate <=> 2-Oxoglutarate. Oxalosuccinate <=> 2-Oxoglutarate + CO2 (R00268, EC 1.1.1.42). Catalysed by isocitrate dehydrogenase: DOS48_11765.
- 2-Oxoglutarate <=> L-Glutamate. L-Glutamate + NADP+ + H2O <=> 2-Oxoglutarate + Ammonia + NADPH + H+ (R00248, EC 1.4.1.3). Catalysed by glutamate dehydrogenase (NAD(P)+): DOS48_04190, DOS48_04485.
- D-Glyceraldehyde 3-phosphate <=> Glycerone phosphate (R01015, EC 5.3.1.1). Catalysed by triosephosphate isomerase (TIM): tpiA (DOS48_03235).
- D-Glyceraldehyde 3-phosphate + Glycerone phosphate <=> D-Fructose 1,6-bisphosphate. D-Fructose 1,6-bisphosphate <=> Glycerone phosphate + D-Glyceraldehyde 3-phosphate (R01068, EC 4.1.2.13). Catalysed by fructose-bisphosphate aldolase, class I: DOS48_12435; fructose-bisphosphate aldolase / 2-amino-3,7-dideoxy-D-threo-hept-6-ulosonate synthase: DOS48_06125.
- D-Fructose 1,6-bisphosphate <=> D-Fructose 6-phosphate. D-Fructose 1,6-bisphosphate + H2O <=> D-Fructose 6-phosphate + Orthophosphate (R00762, EC 3.1.3.11). Catalysed by fructose-1,6-bisphosphatase I: DOS48_12430.
- D-Erythrose 4-phosphate + Glycerone phosphate <=> Sedoheptulose 1,7-bisphosphate. Sedoheptulose 1,7-bisphosphate <=> Glycerone phosphate + D-Erythrose 4-phosphate (R01829, EC 4.1.2.13). Catalysed by fructose-bisphosphate aldolase, class I: DOS48_12435.
- D-Ribose 5-phosphate <=> D-Ribulose 5-phosphate (R01056, EC 5.3.1.6). Catalysed by ribose 5-phosphate isomerase A: DOS48_13200.
- 5-Oxopentanoate <=> Glutarate. 5-Oxopentanoate + NAD+ + H2O <=> Glutarate + NADH + H+ (R02401, EC 1.2.1.20). Catalysed by succinate-semialdehyde dehydrogenase / glutarate-semialdehyde dehydrogenase: gabD2 (DOS48_07970).
- Glutaryl-CoA <=> Crotonoyl-CoA. Glutaryl-CoA + Electron-transferring flavoprotein <=> Crotonoyl-CoA + Reduced electron-transferring flavoprotein + CO2 (R02488, EC 1.3.8.6). Catalysed by glutaryl-CoA dehydrogenase: DOS48_03550.
- D-Fructose 6-phosphate <=> alpha-D-Glucose 6-phosphate. alpha-D-Glucose 6-phosphate <=> D-Fructose 6-phosphate (R13199, EC 5.3.1.9). Catalysed by glucose-6-phosphate isomerase: DOS48_11480.
- alpha-D-Glucose 6-phosphate <=> beta-D-Glucose 6-phosphate (R02739, EC 5.3.1.9). Catalysed by glucose-6-phosphate isomerase: DOS48_11480.
- Phenylacetic acid <=> Phenylacetyl-CoA. ATP + Phenylacetic acid + CoA <=> AMP + Diphosphate + Phenylacetyl-CoA (R02539, EC 6.2.1.30). Catalysed by phenylacetate-CoA ligase: DOS48_13910.
- Phenylacetyl-CoA <=> 2-(1,2-Epoxy-1,2-dihydrophenyl)acetyl-CoA. Phenylacetyl-CoA + Oxygen + NADPH + H+ <=> 2-(1,2-Epoxy-1,2-dihydrophenyl)acetyl-CoA + H2O + NADP+ (R09838, EC 1.14.13.149). Catalysed by ring-1,2-phenylacetyl-CoA epoxidase subunit PaaA: DOS48_13945; ring-1,2-phenylacetyl-CoA epoxidase subunit PaaB: DOS48_13940; ring-1,2-phenylacetyl-CoA epoxidase subunit PaaC: paaI (DOS48_13935).
- (3S)-3-Hydroxyadipyl-CoA <=> 3-Oxoadipyl-CoA. (3S)-3-Hydroxyadipyl-CoA + NAD+ <=> 3-Oxoadipyl-CoA + NADH + H+ (R06941, EC 1.1.1.157). Catalysed by 3-hydroxybutyryl-CoA dehydrogenase: DOS48_12440, DOS48_13890.
- 3-Oxoadipyl-CoA <=> Succinyl-CoA. Succinyl-CoA + Acetyl-CoA <=> CoA + 3-Oxoadipyl-CoA (R00829, EC 2.3.1.16). Catalysed by acetyl-CoA acyltransferase: DOS48_08900, DOS48_13895.
- 5-Formyl-5,6,7,8-tetrahydromethanopterin <=> 5,10-Methenyltetrahydromethanopterin. 5,10-Methenyltetrahydromethanopterin + H2O <=> 5-Formyl-5,6,7,8-tetrahydromethanopterin + H+ (R03464, EC 3.5.4.27). Catalysed by methenyltetrahydromethanopterin cyclohydrolase: DOS48_08545.
- 5,10-Methylenetetrahydromethanopterin <=> 5-Methyl-5,6,7,8-tetrahydromethanopterin. 5,10-Methylenetetrahydromethanopterin + Reduced coenzyme F420 <=> 5-Methyl-5,6,7,8-tetrahydromethanopterin + Coenzyme F420 (R04464, EC 1.5.98.2). Catalysed by 5,10-methylenetetrahydromethanopterin reductase: DOS48_08290.
- Coenzyme M 7-mercaptoheptanoylthreonine-phosphate heterodisulfide <=> Coenzyme B + Coenzyme M. Coenzyme B + Coenzyme M + 2 Reduced ferredoxin + 2 CO2 + 2 H+ <=> Coenzyme M 7-mercaptoheptanoylthreonine-phosphate heterodisulfide + 2 Oxidized ferredoxin + 2 Formate (R11944, EC 1.8.98.6). Catalysed by formate dehydrogenase (coenzyme F420) alpha subunit: DOS48_05995.
- Acetate <=> Acetyl-CoA. ATP + Acetate + CoA <=> AMP + Diphosphate + Acetyl-CoA (R00235, EC 6.2.1.1). Catalysed by acetyl-CoA synthetase: acs (DOS48_06255), acs (DOS48_06265), DOS48_09955.
- 10-Formyltetrahydrofolate <=> 5,10-Methenyltetrahydrofolate. 5,10-Methenyltetrahydrofolate + H2O <=> 10-Formyltetrahydrofolate + H+ (R01655, EC 3.5.4.9). Catalysed by methylenetetrahydrofolate dehydrogenase (NADP+) / methenyltetrahydrofolate cyclohydrolase: DOS48_07815.
- 5,10-Methenyltetrahydrofolate <=> 5,10-Methylenetetrahydrofolate. 5,10-Methylenetetrahydrofolate + NADP+ <=> 5,10-Methenyltetrahydrofolate + NADPH (R01220, EC 1.5.1.5). Catalysed by methylenetetrahydrofolate dehydrogenase (NADP+) / methenyltetrahydrofolate cyclohydrolase: DOS48_07815.

The pathway described above: Microbial metabolism in diverse environments - Halorubrum sp. PV6
KEGG pathway halp01120
Class: Pathway map
